One subsystem of KBase model GCF_000512895.1, a genome-scale metabolic model of Dehalobacter restrictus DSM 9455: 11 reactions and 11 genes.
The model file names no subsystems; reactions are grouped by the subsystem or pathway that their identifiers have in BiGG, VMH, KEGG or MetaCyc, so a group may be only a fragment of its pathway.

- 2-Oxoglutarate + L-histidinol-phosphate <=> L-Glutamate + imidazole acetol-phosphate in the cytosol. 5-Amino-2-oxopentanoate:2-oxoglutarate aminotransferase (EC 2.6.1.9), encoded by DEHRE_RS10440. KEGG R03243.
- ATP + PRPP => PPi + H+ + Phosphoribosyl-ATP in the cytosol. 1-(5-phospho-D-ribosyl)-ATP:diphosphate phospho-alpha-D-ribosyl-transferase (EC 2.4.2.17), encoded by DEHRE_RS10425 or DEHRE_RS10430. KEGG R01071.
- H2O + Phosphoribosyl-ATP => PPi + 2 H+ + Phosphoribosyl-AMP in the cytosol. Phosphoribosyl-ATP pyrophosphohydrolase (EC 3.6.1.31), encoded by DEHRE_RS10395. KEGG R04035.
- H2O + Phosphoribosyl-AMP <=> phosphoribosylformiminoaicar-phosphate in the cytosol. 1-(5-phospho-D-ribosyl)-AMP 1,6-hydrolase (EC 3.5.4.19), encoded by DEHRE_RS10395. KEGG R04037.
- H+ + phosphoribosylformiminoaicar-phosphate <=> phosphoribulosylformimino-AICAR-phosphate in the cytosol. N-(5'-Phospho-D-ribosylformimino)-5-amino-1- (5''-phospho-D-ribosyl)-4-imidazolecarboxamide ketol-isomerase (EC 5.3.1.16), encoded by DEHRE_RS10405. KEGG R04640.
- L-Glutamine + phosphoribulosylformimino-AICAR-phosphate => L-Glutamate + 2 H+ + D-erythro-imidazol-glycerol-phosphate + AICAR in the cytosol. Imidazole-glycerol-3-phosphate synthase (EC 2.4.2.-, 4.1.3.-, 4.3.2.10), encoded by DEHRE_RS10410 and DEHRE_RS10400. KEGG R04558.
- D-erythro-imidazol-glycerol-phosphate => H2O + imidazole acetol-phosphate in the cytosol. D-erythro-1-(Imidazol-4-yl)glycerol 3-phosphate hydro-lyase (EC 4.2.1.19), encoded by DEHRE_RS10415. KEGG R03457.
- H2O + L-histidinol-phosphate => Phosphate + L-Histidinol in the cytosol. L-Histidinol-phosphate phosphohydrolase (EC 3.1.3.15), encoded by DEHRE_RS10785. KEGG R03013.
- NAD + L-Histidinol <=> NADH + H+ + L-Histidinal in the cytosol. L-Histidinol:NAD+ oxidoreductase (EC 1.1.1.23), encoded by DEHRE_RS10420. KEGG R03012.
- H2O + NAD + L-Histidinal => NADH + 2 H+ + L-Histidine in the cytosol. L-Histidinal:NAD+ oxidoreductase (EC 1.1.1.23), encoded by DEHRE_RS10420. KEGG R01163.
- H2O + NAD + Imidazole acetaldehyde => NADH + 2 H+ + 4-Imidazoleacetate in the cytosol. Imidazole acetaldehyde:NAD+ oxidoreductase (EC 1.2.1.3), encoded by DEHRE_RS03680. KEGG R04065.

Genes: DEHRE_RS10440, DEHRE_RS10425, DEHRE_RS10430, DEHRE_RS10785, DEHRE_RS10420, DEHRE_RS10395, DEHRE_RS10405, DEHRE_RS10410, DEHRE_RS10400, DEHRE_RS03680, DEHRE_RS10415

Subsystem: Histidine metabolism